# De Novo Triacylglycerol Biosynthesis TG(20:0/20:2(11Z,14Z)/20:4(5Z,8Z,11Z,14Z)) (SMP0033811, PW034713)

Organism: Homo sapiens
Category: Metabolic

## Description
A triglyceride (TG, triacylglycerol, TAG, or triacylglyceride) is an ester derived from glycerol and three fatty acids. Triglycerides are the main constituents of body fat in humans and other animals, as well as vegetable fat. They are also present in the blood to enable the bidirectional transference of adipose fat and blood glucose from the liver, and are a major component of human skin oils. (Wikipedia) De novo biosynthesis of triglycerides is also known as the phosphatidic acid pathway, and it is mainly associated with the liver and adipose tissue. All membrane-localized enzymes are coloured dark green in the image. First, dihydroxyacetone phosphate (or glycerone phosphate) from glycolysis is used by the cytosolic enzyme glycerol-3-phosphate dehydrogenase [NAD(+)] to synthesize sn-glycerol 3-phosphate. Second, the mitochondrial outer membrane enzyme glycerol-3-phosphate acyltransferase esterifies an acyl-group to the sn-1 position of sn-glycerol 3-phosphate to form 1-acyl-sn-glycerol 3-phosphate (lysophosphatidic acid or LPA). The next three steps are localized to the endoplasmic reticulum membrane. The enzyme 1-acyl-sn-glycerol-3-phosphate acyltransferase converts LPA into phosphatidic acid (1,2-diacyl-sn-glycerol 3-phosphate) by esterifying an acyl-group to the sn-2 position of the glycerol backbone. Next, magnesium-dependent phosphatidate phosphatase catalyzes the conversion of phosphatidic acid into diacylglycerol. Last, the enzyme diacylglycerol O-acyltransferase synthesizes triacylglycerol from diacylglycerol and a fatty acyl-CoA.

## Proteins
Glycerol-3-phosphate acyltransferase 1, mitochondrial (GPAM, Q9HCL2); Glycerol-3-phosphate dehydrogenase [NAD(+)], cytoplasmic (GPD1, P21695); 1-acyl-sn-glycerol-3-phosphate acyltransferase alpha (AGPAT1, Q99943); Diacylglycerol O-acyltransferase 1 (DGAT1, O75907); Phosphatidate phosphatase LPIN1 (LPIN1, Q14693)

## Metabolites
Arachidonyl-CoA; Coenzyme A; DG(20:0/20:2(11Z,14Z)/0:0); Dihydroxyacetone phosphate; Eicosadienoyl-CoA; Eicosanoyl-CoA; Glycerol 3-phosphate; Hydrogen Ion; LPA(20:0/0:0); NAD; NADH; PA(20:0/20:2(11Z,14Z)); Phosphate; TG(20:0/20:2(11Z,14Z)/20:4(5Z,8Z,11Z,14Z)); Water

## Reactions
1. NADH + Dihydroxyacetone phosphate + Hydrogen Ion => NAD + Glycerol 3-phosphate; enzyme: Glycerol-3-phosphate dehydrogenase [NAD(+)], cytoplasmic (GPD1)
2. Eicosanoyl-CoA + Glycerol 3-phosphate => Coenzyme A + LPA(20:0/0:0); enzyme: Glycerol-3-phosphate acyltransferase 1, mitochondrial (GPAM)
3. LPA(20:0/0:0) + Eicosadienoyl-CoA => Coenzyme A + PA(20:0/20:2(11Z,14Z)); enzyme: 1-acyl-sn-glycerol-3-phosphate acyltransferase alpha (AGPAT1)
4. Water + PA(20:0/20:2(11Z,14Z)) => DG(20:0/20:2(11Z,14Z)/0:0) + Phosphate; enzyme: Phosphatidate phosphatase LPIN1 (LPIN1)
5. DG(20:0/20:2(11Z,14Z)/0:0) + Arachidonyl-CoA => Coenzyme A + TG(20:0/20:2(11Z,14Z)/20:4(5Z,8Z,11Z,14Z)); enzyme: Diacylglycerol O-acyltransferase 1 (DGAT1)

## Linked pathways
Glycolysis via Dihydroxyacetone phosphate

## References
PMID 18238778, PMID 21873652, PMID 16214399, PMID 8944226, PMID 24549054, PMID 7772607, PMID 14702039, PMID 17974005